SRR22360832_bin.9 (ParkinsonLab/Chicken_microbiome): adenine salvage
Organism: an organism or community that the file does not name
7 reactions.
The model file names no subsystems; reactions are grouped by the subsystem or pathway that their identifiers have in BiGG, VMH, KEGG or MetaCyc, so a group may be only a fragment of its pathway.

- PRPP + Adenine -> PPi + H+ + AMP in the cytosol. AMP:diphosphate phospho-D-ribosyltransferase (EC 2.4.2.8), no gene assigned.
- PRPP + HYXN -> PPi + H+ + IMP in the cytosol. IMP:diphosphate phospho-D-ribosyltransferase (EC 2.4.2.8), no gene assigned.
- PRPP + Guanine -> PPi + H+ + GMP in the cytosol. GMP:diphosphate 5-phospho-alpha-D-ribosyltransferase (EC 2.4.2.8), no gene assigned.
- PRPP + XAN -> PPi + H+ + XMP in the cytosol. XMP:pyrophosphate phosphoribosyltransferase (EC 2.4.2.8), no gene assigned.
- PRPP + Mercaptopurine <-> PPi + 6-Thioinosine 5'-monophosphate in the cytosol. 6-thioinosine 5'-monophosphate:diphosphate phospho-D-ribosyltransferase (EC 2.4.2.8), no gene assigned.
- PRPP + 6-Methylmercaptopurine -> PPi + 6-Methylthioinosine-5'-monophosphate in the cytosol. 6-methylthiopurine 5'-monophosphate ribonucleotide:diphosphate phospho-D-ribosyltransferase (EC 2.4.2.8), no gene assigned.
- PRPP + Thioguanine <-> PPi + 6-Thioguanosine monophosphate in the cytosol. 6-thioguanosine monophosphate:diphosphate phospho-D-ribosyltransferase (EC 2.4.2.8), no gene assigned.